One subsystem of output_orthofinder_from_sf301 (PaulineGHG/aucomana), a genome-scale metabolic model of an organism or community that the file does not name: 5 reactions and 5 genes.

- phosphoenolpyruvate + hydrogencarbonate → phosphate + oxaloacetate in the cytosol. phosphoenolpyruvate carboxylase, encoded by c4915.
- acetyl-CoA + H2O + oxaloacetate → citrate + CoA + H+ in the cytosol. citrate synthase, encoded by c0796.
- citrate ⇌ cis-aconitate + H2O in the cytosol. aconitate hydrase B, encoded by (c0147) or (c1745).
- cis-aconitate + H2O ⇌ D-threo-isocitrate in the cytosol. cis-aconitate hydratase, encoded by (c0147) or (c1745).
- D-threo-isocitrate + NADP+ ⇌ 2-oxoglutarate + CO2 + NADPH in the cytosol. isocitrate dehydrogenase, encoded by c1517.

Genes: c0147, c1745, c0796, c1517, c4915

Subsystem: L-glutamine biosynthesis III